Chlorocyclohexane and chlorobenzene degradation in Mycobacterium paraintracellulare
Subsystem of 1138383.25 (emmamglass/ProbioticsAndWomensHealth), a genome-scale metabolic model of Mycobacterium paraintracellulare. It holds 15 reactions and 18 genes.
The model file names no subsystems; reactions are grouped by the subsystem or pathway that their identifiers have in BiGG, VMH, KEGG or MetaCyc, so a group may be only a fragment of its pathway.
Identifiers like nax:HC341_09105 are KEGG genes, often of other species, which seem to stand in for this genome's matching genes.

1. Chloroacetic acid halidohydrolase (rxn03599_c), EC 3.8.1.2, 3.8.1.3
   H2O + Chloroacetic acid ⇌ Cl- + Glycolate + H+  (cytosol)
   Genes: nax:HC341_09105 or mll:B1R94_09535 or mid:MIP_01134 or mit:OCO_01440 or lvs:LOKVESSMR4R_03778

2. LINB2-RXN (rxn20041_c), EC 3.8.1.5
   2,4,5-Trichloro-2,5-cyclohexadiene-1-ol + H2O ⇌ 2,5-Dichloro-2,5-cyclohexadiene-1,4-diol + H+ + Cl-  (cytosol)
   Genes: myo:OEM_03240 or samy:DB32_007926 or plz:S4054249_06870 or mit:OCO_20930

3. 1,3,4,6-Tetrachloro-1,4-cyclohexadiene chlorohydrolase (rxn20040_c), EC 3.8.1.5
   1,3,4,6-Tetrachloro-1,4-cyclohexadiene + H2O ⇌ H+ + Cl- + 2,4,5-Trichloro-2,5-cyclohexadiene-1-ol  (cytosol)
   Genes: myo:OEM_03240 or samy:DB32_007926 or plz:S4054249_06870 or mit:OCO_20930

4. beta-hexachlorocyclohexane halidohydrolase (rxn07484_c), EC 3.8.1.5
   beta-BHC + H2O ⇌ beta-2,3,4,5,6-Pentachlorocyclohexanol + H+ + Cl-  (cytosol)
   Genes: myo:OEM_03240 or samy:DB32_007926 or plz:S4054249_06870 or mit:OCO_20930

5. beta-2,3,4,5,6-Pentachlorocyclohexanol halidohydrolase (rxn07485_c), EC 3.8.1.5
   H2O + beta-2,3,4,5,6-Pentachlorocyclohexanol ⇌ beta-2,3,5,6-Tetrachloro-1,4-cyclohexanediol + H+ + Cl-  (cytosol)
   Genes: myo:OEM_03240 or samy:DB32_007926 or plz:S4054249_06870 or mit:OCO_20930

6. LINA1-RXN (rxn20036_c), EC 4.5.1.-
   Benzene hexachloride ⇌ gamma-Pentachlorocyclohexene + H+ + Cl-  (cytosol)
   Genes: sphm:G432_20555

7. LINA2-RXN (rxn20037_c), EC 4.5.1.-
   gamma-Pentachlorocyclohexene ⇌ H+ + Cl- + 1,3,4,6-Tetrachloro-1,4-cyclohexadiene  (cytosol)
   Genes: sphm:G432_20555

8. 4-carboxymethylenebut-2-en-4-olide lactonohydrolase (rxn38509_c), EC 3.1.1.45
   trans-4-Carboxymethylenebut-2-en-4-olide + H2O ⇌ Maleylacetate + H+  (cytosol)
   Genes: tpx:Turpa_0281 or kal:KALB_5842 or llu:AKJ09_01258 or mid:MIP_05237 or mit:OCO_24360

9. 4-Carboxymethylenebut-2-en-4-olide lactonohydrolase (rxn38059_c), EC 3.1.1.45
   4-Carboxymethylenebut-2-en-4-olide + H2O ⇌ H+ + Maleylacetate  (cytosol)
   Genes: tpx:Turpa_0281 or kal:KALB_5842 or llu:AKJ09_01258 or mid:MIP_05237 or mit:OCO_24360

10. 4-carboxymethylenebut-2-en-4-olide lactonohydrolase (rxn04650_c), EC 3.1.1.45
   2,5-Dichloro-carboxymethylenebut-2-en-4-olide + H2O → 2,5-Dichloro-4-oxohex-2-enedioate + H+  (cytosol)
   Genes: tpx:Turpa_0281 or kal:KALB_5842 or llu:AKJ09_01258 or mid:MIP_05237 or mit:OCO_24360

11. 2,3,5-trichlorodienelactone lactonohydrolase (rxn15998_c), EC 3.1.1.45
   2,3,5-Trichlorodienelactone + H2O → 2,3,5-Trichloromaleylacetate + H+  (cytosol)
   Genes: tpx:Turpa_0281 or kal:KALB_5842 or llu:AKJ09_01258 or mid:MIP_05237 or mit:OCO_24360

12. Protoanemonin lactonohydrolase (rxn03800_c), EC 3.1.1.45
   Protoanemonin + H2O ⇌ cis-Acetylacrylate + H+  (cytosol)
   Genes: tpx:Turpa_0281 or kal:KALB_5842 or llu:AKJ09_01258 or mid:MIP_05237 or mit:OCO_24360

13. rxn06912 (rxn06912_c), EC 1.14.11.-
   2,4-D + O2 + 2-Oxoglutarate → 2,4-Dichlorophenol + CO2 + Succinate + Glyoxalate  (cytosol)
   Genes: cox:E0W60_36550 or shum:STHU_13540

14. rxn03786 (rxn03786_c), EC 1.14.11.-
   2 4-CPA + O2 → 2 p-Chlorophenol + 2 Glyoxalate  (cytosol)
   Genes: cox:E0W60_36550 or shum:STHU_13540

15. rxn03706 (rxn03706_c), EC 1.13.11.2
   4-Chlorocatechol + O2 → 5-Chloro-2-hydroxymuconic semialdehyde + H+  (cytosol)
   Genes: mid:MIP_00172

Genes: nax:HC341_09105, mll:B1R94_09535, mid:MIP_01134, mit:OCO_01440, lvs:LOKVESSMR4R_03778, tpx:Turpa_0281, kal:KALB_5842, llu:AKJ09_01258, mid:MIP_05237, mit:OCO_24360, myo:OEM_03240, samy:DB32_007926, plz:S4054249_06870, mit:OCO_20930, cox:E0W60_36550, shum:STHU_13540, mid:MIP_00172, sphm:G432_20555